Pathway: Biosynthesis of secondary metabolites - Malaciobacter halophilus (part 1 of 2)
KEGG pathway ahs01110
Organism: Malaciobacter halophilus (Prokaryotes > Bacteria > Campylobacterota > Malaciobacter)
Derived from the reference map by orthology, which does not show that the pathway is active here.
Class: Pathway map

Valine/isoleucine biosynthesis, pyruvate => valine / 2-oxobutanoate => isoleucine (module M00019, complete in this genome):
1) Pyruvate <=> (S)-2-Acetolactate. (S)-2-Acetolactate + CO2 <=> 2 Pyruvate (R00226, EC 2.2.1.6). Catalysed by acetolactate synthase I/II/III large subunit: ilvI (AHALO_1437), als (AHALO_2302); acetolactate synthase I/III small subunit: ilvH (AHALO_1436).
2) (S)-2-Acetolactate <=> 3-Hydroxy-3-methyl-2-oxobutanoic acid (R05071, EC 1.1.1.86). Catalysed by ketol-acid reductoisomerase: ilvC (AHALO_2391).
3) 3-Hydroxy-3-methyl-2-oxobutanoic acid <=> (R)-2,3-Dihydroxy-3-methylbutanoate. (R)-2,3-Dihydroxy-3-methylbutanoate + NADP+ <=> 3-Hydroxy-3-methyl-2-oxobutanoic acid + NADPH + H+ (R04440, EC 1.1.1.86). Catalysed by ketol-acid reductoisomerase: ilvC.
Alternative to steps 2-3: (S)-2-Acetolactate => (R)-2,3-Dihydroxy-3-methylbutanoate. (R)-2,3-Dihydroxy-3-methylbutanoate + NADP+ <=> (S)-2-Acetolactate + NADPH + H+ (R04439, EC 1.1.1.86). Catalysed by ketol-acid reductoisomerase: ilvC.
4) (R)-2,3-Dihydroxy-3-methylbutanoate <=> 3-Methyl-2-oxobutanoic acid. (R)-2,3-Dihydroxy-3-methylbutanoate <=> 3-Methyl-2-oxobutanoic acid + H2O (R04441, EC 4.2.1.9). Catalysed by dihydroxy-acid dehydratase: ilvD (AHALO_2492).
5) 3-Methyl-2-oxobutanoic acid <=> L-Valine. L-Valine + 2-Oxoglutarate <=> 3-Methyl-2-oxobutanoic acid + L-Glutamate (R01214, EC 2.6.1.42). Catalysed by branched-chain amino acid aminotransferase: ilvE (AHALO_0160).
6) New starting compound: 2-Oxobutanoate <=> (S)-2-Aceto-2-hydroxybutanoate. Pyruvate + 2-Oxobutanoate <=> (S)-2-Aceto-2-hydroxybutanoate + CO2 (R08648, EC 2.2.1.6). Catalysed by acetolactate synthase I/II/III large subunit: ilvI, als; acetolactate synthase I/III small subunit: ilvH.
7) (S)-2-Aceto-2-hydroxybutanoate <=> (R)-3-Hydroxy-3-methyl-2-oxopentanoate (R05069, EC 1.1.1.86). Catalysed by ketol-acid reductoisomerase: ilvC.
8) (R)-3-Hydroxy-3-methyl-2-oxopentanoate <=> (R)-2,3-Dihydroxy-3-methylpentanoate. (R)-2,3-Dihydroxy-3-methylpentanoate + NADP+ <=> (R)-3-Hydroxy-3-methyl-2-oxopentanoate + NADPH + H+ (R05068, EC 1.1.1.86). Catalysed by ketol-acid reductoisomerase: ilvC.
9) (R)-2,3-Dihydroxy-3-methylpentanoate <=> (S)-3-Methyl-2-oxopentanoic acid. (R)-2,3-Dihydroxy-3-methylpentanoate <=> (S)-3-Methyl-2-oxopentanoic acid + H2O (R05070, EC 4.2.1.9). Catalysed by dihydroxy-acid dehydratase: ilvD.
10) (S)-3-Methyl-2-oxopentanoic acid <=> L-Isoleucine. L-Isoleucine + 2-Oxoglutarate <=> (S)-3-Methyl-2-oxopentanoic acid + L-Glutamate (R02199, EC 2.6.1.42). Catalysed by branched-chain amino acid aminotransferase: ilvE.

Histidine biosynthesis, PRPP => histidine (module M00026, complete in this genome):
1) 5-Phospho-alpha-D-ribose 1-diphosphate <=> 1-(5-Phospho-D-ribosyl)-ATP. 1-(5-Phospho-D-ribosyl)-ATP + Diphosphate <=> ATP + 5-Phospho-alpha-D-ribose 1-diphosphate (R01071, EC 2.4.2.17). Catalysed by ATP phosphoribosyltransferase: hisG(S) (AHALO_0365).
2) 1-(5-Phospho-D-ribosyl)-ATP <=> Phosphoribosyl-AMP. 1-(5-Phospho-D-ribosyl)-ATP + H2O <=> Phosphoribosyl-AMP + Diphosphate (R04035, EC 3.6.1.31). Catalysed by phosphoribosyl-AMP cyclohydrolase / phosphoribosyl-ATP pyrophosphohydrolase: hisIE (AHALO_0158).
3) Phosphoribosyl-AMP <=> 5-(5-Phospho-D-ribosylaminoformimino)-1-(5-phosphoribosyl)-imidazole-4-carboxamide. Phosphoribosyl-AMP + H2O <=> 5-(5-Phospho-D-ribosylaminoformimino)-1-(5-phosphoribosyl)-imidazole-4-carboxamide (R04037, EC 3.5.4.19). Catalysed by phosphoribosyl-AMP cyclohydrolase / phosphoribosyl-ATP pyrophosphohydrolase: hisIE.
4) 5-(5-Phospho-D-ribosylaminoformimino)-1-(5-phosphoribosyl)-imidazole-4-carboxamide <=> N-(5'-Phospho-D-1'-ribulosylformimino)-5-amino-1-(5''-phospho-D-ribosyl)-4-imidazolecarboxamide (R04640, EC 5.3.1.16). Catalysed by phosphoribosylformimino-5-aminoimidazole carboxamide ribotide isomerase: hisA (AHALO_0548).
5) N-(5'-Phospho-D-1'-ribulosylformimino)-5-amino-1-(5''-phospho-D-ribosyl)-4-imidazolecarboxamide <=> D-erythro-1-(Imidazol-4-yl)glycerol 3-phosphate. N-(5'-Phospho-D-1'-ribulosylformimino)-5-amino-1-(5''-phospho-D-ribosyl)-4-imidazolecarboxamide + L-Glutamine <=> D-erythro-1-(Imidazol-4-yl)glycerol 3-phosphate + 1-(5'-Phosphoribosyl)-5-amino-4-imidazolecarboxamide + L-Glutamate (R04558, EC 4.3.2.10). Catalysed by imidazole glycerol-phosphate synthase subunit HisF: hisF (AHALO_0048); imidazole glycerol-phosphate synthase subunit HisH: hisH (AHALO_0550).
6) D-erythro-1-(Imidazol-4-yl)glycerol 3-phosphate <=> 3-(Imidazol-4-yl)-2-oxopropyl phosphate. D-erythro-1-(Imidazol-4-yl)glycerol 3-phosphate <=> 3-(Imidazol-4-yl)-2-oxopropyl phosphate + H2O (R03457, EC 4.2.1.19). Catalysed by imidazoleglycerol-phosphate dehydratase: hisB (AHALO_1625).
7) 3-(Imidazol-4-yl)-2-oxopropyl phosphate <=> L-Histidinol phosphate. L-Histidinol phosphate + 2-Oxoglutarate <=> 3-(Imidazol-4-yl)-2-oxopropyl phosphate + L-Glutamate (R03243, EC 2.6.1.9). Catalysed by histidinol-phosphate aminotransferase: hisC (AHALO_0267).
8) L-Histidinol phosphate <=> L-Histidinol. L-Histidinol phosphate + H2O <=> L-Histidinol + Orthophosphate (R03013, EC 3.1.3.15). Catalysed by histidinol-phosphatase (PHP family): hisJ (AHALO_2235).
9) L-Histidinol <=> L-Histidinal. L-Histidinol + NAD+ <=> L-Histidinal + NADH + H+ (R03012, EC 1.1.1.23). Catalysed by histidinol dehydrogenase: hisD (AHALO_0446).
10) L-Histidinal <=> L-Histidine. L-Histidinal + H2O + NAD+ <=> L-Histidine + NADH + H+ (R01163, EC 1.1.1.23). Catalysed by histidinol dehydrogenase: hisD.

Heme biosynthesis, plants and bacteria, glutamate => heme (module M00121, complete in this genome):
1) L-Glutamate <=> L-Glutamyl-tRNA(Glu). tRNA(Glu) + L-Glutamate + ATP <=> L-Glutamyl-tRNA(Glu) + Diphosphate + AMP (R05578, EC 6.1.1.17). Catalysed by glutamyl-tRNA synthetase: gltX2 (AHALO_0044), gltX1 (AHALO_1383).
2) L-Glutamyl-tRNA(Glu) <=> (S)-4-Amino-5-oxopentanoate. L-Glutamyl-tRNA(Glu) + NADPH + H+ <=> (S)-4-Amino-5-oxopentanoate + tRNA(Glu) + NADP+ (R04109, EC 1.2.1.70). Catalysed by glutamyl-tRNA reductase: hemA (AHALO_0449).
3) (S)-4-Amino-5-oxopentanoate <=> 5-Aminolevulinate. 5-Aminolevulinate <=> (S)-4-Amino-5-oxopentanoate (R02272, EC 5.4.3.8). Catalysed by glutamate-1-semialdehyde 2,1-aminomutase: hemL (AHALO_1142).
4) 5-Aminolevulinate <=> Porphobilinogen. 2 5-Aminolevulinate <=> Porphobilinogen + 2 H2O (R00036, EC 4.2.1.24). Catalysed by porphobilinogen synthase: hemB (AHALO_1335).
5) Porphobilinogen <=> Hydroxymethylbilane. 4 Porphobilinogen + H2O <=> Hydroxymethylbilane + 4 Ammonia (R00084, EC 2.5.1.61). Catalysed by hydroxymethylbilane synthase: hemC (AHALO_2332).
6) Hydroxymethylbilane <=> Uroporphyrinogen III. Hydroxymethylbilane <=> Uroporphyrinogen III + H2O (R03165, EC 4.2.1.75). Catalysed by uroporphyrinogen-III synthase: hemD (AHALO_1431).
7) Uroporphyrinogen III <=> Coproporphyrinogen III. Uroporphyrinogen III <=> Coproporphyrinogen III + 4 CO2 (R03197, EC 4.1.1.37). Catalysed by uroporphyrinogen decarboxylase: hemE (AHALO_1857).
8) Coproporphyrinogen III <=> Protoporphyrinogen IX. Coproporphyrinogen III + 2 S-Adenosyl-L-methionine <=> Protoporphyrinogen IX + 2 CO2 + 2 L-Methionine + 2 5'-Deoxyadenosine (R06895, EC 1.3.98.3). Catalysed by oxygen-independent coproporphyrinogen III oxidase: hemN1 (AHALO_1325).
9) Protoporphyrinogen IX => Protoporphyrin. Protoporphyrinogen IX + 3 Acceptor <=> Protoporphyrin + 3 Reduced acceptor (R12605, EC 1.3.99.-). Catalysed by protoporphyrinogen IX oxidase: AHALO_0054.
10) Protoporphyrin <=> Heme. Protoporphyrin + Fe2+ <=> Heme + 2 H+ (R00310, EC 4.98.1.1). Catalysed by protoporphyrin/coproporphyrin ferrochelatase: hemH1 (AHALO_0614), hemH2 (AHALO_2040).

Shikimate pathway, phosphoenolpyruvate + erythrose-4P => chorismate (module M00022, complete in this genome):
1) Phosphoenolpyruvate + D-Erythrose 4-phosphate <=> 2-Dehydro-3-deoxy-D-arabino-heptonate 7-phosphate. Phosphoenolpyruvate + D-Erythrose 4-phosphate + H2O <=> 2-Dehydro-3-deoxy-D-arabino-heptonate 7-phosphate + Orthophosphate (R01826, EC 2.5.1.54). Catalysed by 3-deoxy-7-phosphoheptulonate synthase: aroG (AHALO_2409).
2) 2-Dehydro-3-deoxy-D-arabino-heptonate 7-phosphate <=> 3-Dehydroquinate. 2-Dehydro-3-deoxy-D-arabino-heptonate 7-phosphate <=> 3-Dehydroquinate + Orthophosphate (R03083, EC 4.2.3.4). Catalysed by 3-dehydroquinate synthase: aroB (AHALO_1197).
3) 3-Dehydroquinate <=> 3-Dehydroshikimate. 3-Dehydroquinate <=> 3-Dehydroshikimate + H2O (R03084, EC 4.2.1.10). Catalysed by 3-dehydroquinate dehydratase II: aroD (AHALO_0560).
4) 3-Dehydroshikimate <=> Shikimate. Shikimate + NADP+ <=> 3-Dehydroshikimate + NADPH + H+ (R02413, EC 1.1.1.25). Catalysed by shikimate dehydrogenase: aroE (AHALO_1504).
5) Shikimate <=> Shikimate 3-phosphate. ATP + Shikimate <=> ADP + Shikimate 3-phosphate (R02412, EC 2.7.1.71). Catalysed by shikimate kinase: aroK (AHALO_0445).
6) Shikimate 3-phosphate <=> 5-O-(1-Carboxyvinyl)-3-phosphoshikimate. Phosphoenolpyruvate + Shikimate 3-phosphate <=> Orthophosphate + 5-O-(1-Carboxyvinyl)-3-phosphoshikimate (R03460, EC 2.5.1.19). Catalysed by 3-phosphoshikimate 1-carboxyvinyltransferase: aroA (AHALO_0323).
7) 5-O-(1-Carboxyvinyl)-3-phosphoshikimate <=> Chorismate. 5-O-(1-Carboxyvinyl)-3-phosphoshikimate <=> Chorismate + Orthophosphate (R01714, EC 4.2.3.5). Catalysed by chorismate synthase: aroC (AHALO_1988).

Tryptophan biosynthesis, chorismate => tryptophan (module M00023, complete in this genome):
1) Chorismate <=> Anthranilate. Chorismate + Ammonia <=> Anthranilate + Pyruvate + H2O (R00985, EC 4.1.3.27). Catalysed by anthranilate synthase component I: trpE (AHALO_0789); anthranilate synthase component II: trpG (AHALO_2253). Alternatively: Chorismate + L-Glutamine <=> Anthranilate + Pyruvate + L-Glutamate (R00986, EC 4.1.3.27). Catalysed by anthranilate synthase component I: trpE; anthranilate synthase component II: trpG.
2) Anthranilate <=> N-(5-Phospho-D-ribosyl)anthranilate. N-(5-Phospho-D-ribosyl)anthranilate + Diphosphate <=> Anthranilate + 5-Phospho-alpha-D-ribose 1-diphosphate (R01073, EC 2.4.2.18). Catalysed by anthranilate phosphoribosyltransferase: trpD (AHALO_1311).
3) N-(5-Phospho-D-ribosyl)anthranilate <=> 1-(2-Carboxyphenylamino)-1-deoxy-D-ribulose 5-phosphate (R03509, EC 5.3.1.24). Catalysed by phosphoribosylanthranilate isomerase: trpF (AHALO_1799).
4) 1-(2-Carboxyphenylamino)-1-deoxy-D-ribulose 5-phosphate <=> Indoleglycerol phosphate. 1-(2-Carboxyphenylamino)-1-deoxy-D-ribulose 5-phosphate <=> Indoleglycerol phosphate + CO2 + H2O (R03508, EC 4.1.1.48). Catalysed by indole-3-glycerol phosphate synthase: trpC (AHALO_1787).
5) Indoleglycerol phosphate <=> L-Tryptophan. L-Serine + Indoleglycerol phosphate <=> L-Tryptophan + D-Glyceraldehyde 3-phosphate + H2O (R02722, EC 4.2.1.20). Catalysed by tryptophan synthase alpha chain: trpA (AHALO_2102); tryptophan synthase beta chain: trpB1 (AHALO_0808), trpB2 (AHALO_1293).

Threonine biosynthesis, aspartate => homoserine => threonine (module M00018, complete in this genome):
1) L-Aspartate <=> 4-Phospho-L-aspartate. ATP + L-Aspartate <=> ADP + 4-Phospho-L-aspartate (R00480, EC 2.7.2.4). Catalysed by aspartate kinase: lysC (AHALO_1391), AHALO_1557.
2) 4-Phospho-L-aspartate <=> L-Aspartate 4-semialdehyde. L-Aspartate 4-semialdehyde + Orthophosphate + NADP+ <=> 4-Phospho-L-aspartate + NADPH + H+ (R02291, EC 1.2.1.11). Catalysed by aspartate-semialdehyde dehydrogenase: asd (AHALO_1859).
3) L-Aspartate 4-semialdehyde <=> L-Homoserine. L-Homoserine + NAD+ <=> L-Aspartate 4-semialdehyde + NADH + H+ (R01773, EC 1.1.1.3). Catalysed by homoserine dehydrogenase: hom (AHALO_0106). Alternatively: L-Homoserine + NADP+ <=> L-Aspartate 4-semialdehyde + NADPH + H+ (R01775, EC 1.1.1.3). Catalysed by homoserine dehydrogenase: hom.
4) L-Homoserine <=> O-Phospho-L-homoserine. ATP + L-Homoserine <=> ADP + O-Phospho-L-homoserine (R01771, EC 2.7.1.39). Catalysed by homoserine kinase: thrB (AHALO_0313); homoserine kinase type II: AHALO_1483.
5) O-Phospho-L-homoserine <=> L-Threonine. O-Phospho-L-homoserine + H2O <=> L-Threonine + Orthophosphate (R01466, EC 4.2.3.1). Catalysed by threonine synthase: thrC (AHALO_0342), AHALO_1187.

Pantothenate biosynthesis, valine/L-aspartate => pantothenate (module M00119, complete in this genome):
1) L-Valine <=> 3-Methyl-2-oxobutanoic acid. Reaction R01214 (ilvE), as in step 5 of module M00019.
2) 3-Methyl-2-oxobutanoic acid <=> 2-Dehydropantoate. 5,10-Methylenetetrahydrofolate + 3-Methyl-2-oxobutanoic acid + H2O <=> Tetrahydrofolate + 2-Dehydropantoate (R01226, EC 2.1.2.11). Catalysed by 3-methyl-2-oxobutanoate hydroxymethyltransferase: panB (AHALO_2103).
3) 2-Dehydropantoate <=> (R)-Pantoate. (R)-Pantoate + NADP+ <=> 2-Dehydropantoate + NADPH + H+ (R02472, EC 1.1.1.169). Catalysed by 2-dehydropantoate 2-reductase: panE (AHALO_0272).
4) New starting compound: L-Aspartate <=> beta-Alanine. L-Aspartate <=> beta-Alanine + CO2 (R00489, EC 4.1.1.11). Catalysed by aspartate 1-decarboxylase: panD (AHALO_0512), AHALO_2629.
5) (R)-Pantoate + beta-Alanine <=> Pantothenate. ATP + (R)-Pantoate + beta-Alanine <=> AMP + Diphosphate + Pantothenate (R02473, EC 6.3.2.1). Catalysed by pantoate--beta-alanine ligase: panC (AHALO_2416).

Leucine biosynthesis, 2-oxoisovalerate => 2-oxoisocaproate (module M00432, complete in this genome):
1) 3-Methyl-2-oxobutanoic acid + Acetyl-CoA <=> alpha-Isopropylmalate. alpha-Isopropylmalate + CoA <=> Acetyl-CoA + 3-Methyl-2-oxobutanoic acid + H2O (R01213, EC 2.3.3.13). Catalysed by 2-isopropylmalate synthase: leuA (AHALO_0539).
2) alpha-Isopropylmalate <=> (2R,3S)-3-Isopropylmalate. alpha-Isopropylmalate <=> 2-Isopropylmaleate + H2O (R03968, EC 4.2.1.33). Catalysed by 3-isopropylmalate/(R)-2-methylmalate dehydratase large subunit: leuC (AHALO_0196); 3-isopropylmalate/(R)-2-methylmalate dehydratase small subunit: leuD (AHALO_1147). Then: (2R,3S)-3-Isopropylmalate <=> 2-Isopropylmaleate + H2O (R04001, EC 4.2.1.33). Catalysed by 3-isopropylmalate/(R)-2-methylmalate dehydratase large subunit: leuC; 3-isopropylmalate/(R)-2-methylmalate dehydratase small subunit: leuD.
3) (2R,3S)-3-Isopropylmalate => 4-Methyl-2-oxopentanoate. (2R,3S)-3-Isopropylmalate + NAD+ <=> (2S)-2-Isopropyl-3-oxosuccinate + NADH + H+ (R04426, EC 1.1.1.85). Catalysed by 3-isopropylmalate dehydrogenase: leuB (AHALO_1148). Then: 4-Methyl-2-oxopentanoate + CO2 <=> (2S)-2-Isopropyl-3-oxosuccinate (R01652). Non-enzymatic.

Cysteine biosynthesis, serine => cysteine (module M00021, complete in this genome):
1) L-Serine <=> O-Acetyl-L-serine. L-Serine + Acetyl-CoA <=> O-Acetyl-L-serine + CoA (R00586, EC 2.3.1.30). Catalysed by serine O-acetyltransferase: cysE (AHALO_1639).
2) O-Acetyl-L-serine + Hydrogen sulfide <=> L-Cysteine. O-Acetyl-L-serine + Hydrogen sulfide <=> L-Cysteine + Acetate (R00897, EC 2.5.1.47). Catalysed by cysteine synthase: cysK (AHALO_2690).

Riboflavin biosynthesis, plants and bacteria, GTP => riboflavin/FMN/FAD (module M00125, partly present):
1) GTP <=> 2,5-Diamino-6-(5-phospho-D-ribosylamino)pyrimidin-4(3H)-one. GTP + 4 H2O <=> Formate + 2,5-Diamino-6-(5-phospho-D-ribosylamino)pyrimidin-4(3H)-one + 2 Orthophosphate (R00425, EC 3.5.4.25). Catalysed by GTP cyclohydrolase II: ribA1 (AHALO_0974), ribA2 (AHALO_1336), ribA3 (AHALO_2633); 3,4-dihydroxy 2-butanone 4-phosphate synthase / GTP cyclohydrolase II: ribAB (AHALO_1369).
2) 2,5-Diamino-6-(5-phospho-D-ribosylamino)pyrimidin-4(3H)-one <=> 5-Amino-6-(5'-phosphoribosylamino)uracil. 2,5-Diamino-6-(5-phospho-D-ribosylamino)pyrimidin-4(3H)-one + H2O <=> 5-Amino-6-(5'-phosphoribosylamino)uracil + Ammonia (R03459, EC 3.5.4.26). Catalysed by diaminohydroxyphosphoribosylaminopyrimidine deaminase / 5-amino-6-(5-phosphoribosylamino)uracil reductase: ribD (AHALO_0318).
3) 5-Amino-6-(5'-phosphoribosylamino)uracil <=> 5-Amino-6-(5'-phospho-D-ribitylamino)uracil. 5-Amino-6-(5'-phospho-D-ribitylamino)uracil + NADP+ <=> 5-Amino-6-(5'-phosphoribosylamino)uracil + NADPH + H+ (R03458, EC 1.1.1.193). Catalysed by diaminohydroxyphosphoribosylaminopyrimidine deaminase / 5-amino-6-(5-phosphoribosylamino)uracil reductase: ribD.
4) 5-Amino-6-(5'-phospho-D-ribitylamino)uracil <=> 5-Amino-6-(1-D-ribitylamino)uracil. Reaction R07280. No gene is listed for this step.
5) New starting compound: D-Ribulose 5-phosphate <=> L-3,4-Dihydroxybutan-2-one 4-phosphate. D-Ribulose 5-phosphate <=> L-3,4-Dihydroxybutan-2-one 4-phosphate + Formate (R07281, EC 4.1.99.12). Catalysed by 3,4-dihydroxy 2-butanone 4-phosphate synthase: ribB (AHALO_2014); 3,4-dihydroxy 2-butanone 4-phosphate synthase / GTP cyclohydrolase II: ribAB.
6) 5-Amino-6-(1-D-ribitylamino)uracil + L-3,4-Dihydroxybutan-2-one 4-phosphate <=> 6,7-Dimethyl-8-(D-ribityl)lumazine. 5-Amino-6-(1-D-ribitylamino)uracil + L-3,4-Dihydroxybutan-2-one 4-phosphate <=> 6,7-Dimethyl-8-(D-ribityl)lumazine + 2 H2O + Orthophosphate (R04457, EC 2.5.1.78). Catalysed by 6,7-dimethyl-8-ribityllumazine synthase: ribH (AHALO_1932).
7) 6,7-Dimethyl-8-(D-ribityl)lumazine <=> Riboflavin. 2 6,7-Dimethyl-8-(D-ribityl)lumazine <=> Riboflavin + 5-Amino-6-(1-D-ribitylamino)uracil (R00066, EC 2.5.1.9). Catalysed by riboflavin synthase: ribE (AHALO_2618).
8) Riboflavin <=> FMN. ATP + Riboflavin <=> ADP + FMN (R00549, EC 2.7.1.26). Catalysed by riboflavin kinase / FMN adenylyltransferase: ribF (AHALO_1944).
9) FMN <=> FAD. ATP + FMN <=> Diphosphate + FAD (R00161, EC 2.7.7.2). Catalysed by riboflavin kinase / FMN adenylyltransferase: ribF.

C5 isoprenoid biosynthesis, non-mevalonate pathway (module M00096, partly present):
1) D-Glyceraldehyde 3-phosphate + Pyruvate <=> 1-Deoxy-D-xylulose 5-phosphate. Pyruvate + D-Glyceraldehyde 3-phosphate <=> 1-Deoxy-D-xylulose 5-phosphate + CO2 (R05636, EC 2.2.1.7). Catalysed by 1-deoxy-D-xylulose-5-phosphate synthase: dxs (AHALO_0268).
2) 1-Deoxy-D-xylulose 5-phosphate <=> 2-C-Methyl-D-erythritol 4-phosphate. 2-C-Methyl-D-erythritol 4-phosphate + NADP+ <=> 1-Deoxy-D-xylulose 5-phosphate + NADPH + H+ (R05688, EC 1.1.1.267). Catalysed by 1-deoxy-D-xylulose-5-phosphate reductoisomerase: dxr (AHALO_0216).
3) 2-C-Methyl-D-erythritol 4-phosphate <=> 4-(Cytidine 5'-diphospho)-2-C-methyl-D-erythritol. 2-C-Methyl-D-erythritol 4-phosphate + CTP <=> 4-(Cytidine 5'-diphospho)-2-C-methyl-D-erythritol + Diphosphate (R05633, EC 2.7.7.60). Catalysed by 2-C-methyl-D-erythritol 4-phosphate cytidylyltransferase / 2-C-methyl-D-erythritol 2,4-cyclodiphosphate synthase: ispDF (AHALO_0153).
4) 4-(Cytidine 5'-diphospho)-2-C-methyl-D-erythritol <=> 2-Phospho-4-(cytidine 5'-diphospho)-2-C-methyl-D-erythritol. 4-(Cytidine 5'-diphospho)-2-C-methyl-D-erythritol + ATP <=> 2-Phospho-4-(cytidine 5'-diphospho)-2-C-methyl-D-erythritol + ADP (R05634, EC 2.7.1.148). Catalysed by 4-diphosphocytidyl-2-C-methyl-D-erythritol kinase: ispE (AHALO_0290).
5) 2-Phospho-4-(cytidine 5'-diphospho)-2-C-methyl-D-erythritol <=> 2-C-Methyl-D-erythritol 2,4-cyclodiphosphate. 2-Phospho-4-(cytidine 5'-diphospho)-2-C-methyl-D-erythritol <=> 2-C-Methyl-D-erythritol 2,4-cyclodiphosphate + CMP (R05637, EC 4.6.1.12). Catalysed by 2-C-methyl-D-erythritol 4-phosphate cytidylyltransferase / 2-C-methyl-D-erythritol 2,4-cyclodiphosphate synthase: ispDF.
6) 2-C-Methyl-D-erythritol 2,4-cyclodiphosphate <=> 1-Hydroxy-2-methyl-2-butenyl 4-diphosphate. 2-C-Methyl-D-erythritol 2,4-cyclodiphosphate + 2 Reduced ferredoxin <=> 1-Hydroxy-2-methyl-2-butenyl 4-diphosphate + H2O + 2 Oxidized ferredoxin (R08689, EC 1.17.7.1). Catalysed by (E)-4-hydroxy-3-methylbut-2-enyl-diphosphate synthase: ispG (AHALO_0795). Alternatively: 1-Hydroxy-2-methyl-2-butenyl 4-diphosphate + H2O + Oxidized flavodoxin <=> 2-C-Methyl-D-erythritol 2,4-cyclodiphosphate + Reduced flavodoxin (R10859, EC 1.17.7.3). Catalysed by (E)-4-hydroxy-3-methylbut-2-enyl-diphosphate synthase: ispG.
7) 1-Hydroxy-2-methyl-2-butenyl 4-diphosphate <=> Isopentenyl diphosphate. 1-Hydroxy-2-methyl-2-butenyl 4-diphosphate + 2 Reduced ferredoxin + 2 H+ <=> Isopentenyl diphosphate + 2 Oxidized ferredoxin + H2O (R05884, EC 1.17.7.4). Catalysed by 4-hydroxy-3-methylbut-2-en-1-yl diphosphate reductase: ispH (AHALO_0322).
8) Isopentenyl diphosphate <=> Dimethylallyl diphosphate. Reaction R01123. No gene is listed for this step.

Lysine biosynthesis, DAP aminotransferase pathway, aspartate => lysine (module M00527, partly present):
1) L-Aspartate <=> 4-Phospho-L-aspartate. Reaction R00480 (lysC, AHALO_1557), as in step 1 of module M00018.
2) 4-Phospho-L-aspartate <=> L-Aspartate 4-semialdehyde. Reaction R02291 (asd), as in step 2 of module M00018.
3) L-Aspartate 4-semialdehyde <=> (2S,4S)-4-Hydroxy-2,3,4,5-tetrahydrodipicolinate. L-Aspartate 4-semialdehyde + Pyruvate <=> (2S,4S)-4-Hydroxy-2,3,4,5-tetrahydrodipicolinate + H2O (R10147, EC 4.3.3.7). Catalysed by 4-hydroxy-tetrahydrodipicolinate synthase: dapA (AHALO_1778).
4) (2S,4S)-4-Hydroxy-2,3,4,5-tetrahydrodipicolinate <=> 2,3,4,5-Tetrahydrodipicolinate. 2,3,4,5-Tetrahydrodipicolinate + NAD+ + H2O <=> (2S,4S)-4-Hydroxy-2,3,4,5-tetrahydrodipicolinate + NADH + H+ (R04198, EC 1.17.1.8). Catalysed by 4-hydroxy-tetrahydrodipicolinate reductase: dapB (AHALO_0284). Alternatively: 2,3,4,5-Tetrahydrodipicolinate + NADP+ + H2O <=> (2S,4S)-4-Hydroxy-2,3,4,5-tetrahydrodipicolinate + NADPH + H+ (R04199, EC 1.17.1.8). Catalysed by 4-hydroxy-tetrahydrodipicolinate reductase: dapB.
5) 2,3,4,5-Tetrahydrodipicolinate <=> LL-2,6-Diaminoheptanedioate. Reaction R07613. No gene is listed for this step.
6) LL-2,6-Diaminoheptanedioate <=> meso-2,6-Diaminoheptanedioate (R02735, EC 5.1.1.7). Catalysed by diaminopimelate epimerase: dapF (AHALO_0137).
7) meso-2,6-Diaminoheptanedioate <=> L-Lysine. meso-2,6-Diaminoheptanedioate <=> L-Lysine + CO2 (R00451, EC 4.1.1.20). Catalysed by diaminopimelate decarboxylase: lysA (AHALO_0264).

Siroheme biosynthesis, glutamyl-tRNA => siroheme (module M00846, partly present):
1) L-Glutamyl-tRNA(Glu) <=> (S)-4-Amino-5-oxopentanoate. Reaction R04109 (hemA), as in step 2 of module M00121.
2) (S)-4-Amino-5-oxopentanoate <=> 5-Aminolevulinate. Reaction R02272 (hemL), as in step 3 of module M00121.
3) 5-Aminolevulinate <=> Porphobilinogen. Reaction R00036 (hemB), as in step 4 of module M00121.
4) Porphobilinogen <=> Hydroxymethylbilane. Reaction R00084 (hemC), as in step 5 of module M00121.
5) Hydroxymethylbilane <=> Uroporphyrinogen III. Reaction R03165 (hemD), as in step 6 of module M00121.
6) Uroporphyrinogen III <=> Precorrin 2. 2 S-Adenosyl-L-methionine + Uroporphyrinogen III <=> 2 S-Adenosyl-L-homocysteine + Precorrin 2 (R03194, EC 2.1.1.107). Catalysed by uroporphyrin-III C-methyltransferase: cysG (AHALO_1123).
7) Precorrin 2 <=> Sirohydrochlorin. Precorrin 2 + NAD+ <=> Sirohydrochlorin + NADH + H+ (R03947, EC 1.3.1.76). Catalysed by precorrin-2 dehydrogenase: AHALO_0424.
8) Sirohydrochlorin <=> Siroheme. Reaction R02864. No gene is listed for this step.

Ornithine-ammonia cycle (module M00978, partly present):
1) Ammonia <=> L-Glutamine. ATP + L-Glutamate + Ammonia <=> ADP + Orthophosphate + L-Glutamine (R00253, EC 6.3.1.2). Catalysed by glutamine synthetase: glnA (AHALO_2234).
2) L-Glutamine <=> Carbamoyl phosphate. 2 ATP + L-Glutamine + HCO3- + H2O <=> 2 ADP + Orthophosphate + L-Glutamate + Carbamoyl phosphate (R00575, EC 6.3.5.5). Catalysed by carbamoyl-phosphate synthase large subunit: carB (AHALO_1172); carbamoyl-phosphate synthase small subunit: carA (AHALO_0150).
3) Carbamoyl phosphate <=> L-Citrulline. Carbamoyl phosphate + L-Ornithine <=> Orthophosphate + L-Citrulline (R01398, EC 2.1.3.3). Catalysed by ornithine carbamoyltransferase: argF (AHALO_1326).
4) L-Citrulline <=> N-(L-Arginino)succinate. ATP + L-Citrulline + L-Aspartate <=> AMP + Diphosphate + N-(L-Arginino)succinate (R01954, EC 6.3.4.5). Catalysed by argininosuccinate synthase: argG (AHALO_1309).
5) N-(L-Arginino)succinate <=> L-Arginine. N-(L-Arginino)succinate <=> Fumarate + L-Arginine (R01086, EC 4.3.2.1). Catalysed by argininosuccinate lyase: argH (AHALO_0756).
6) L-Arginine <=> CO2 + Ammonia. Reaction R13308. No gene is listed for this step.

Glyoxylate cycle (module M00012, partly present):
1) Acetyl-CoA + Oxaloacetate <=> Citrate. Citrate + CoA <=> Acetyl-CoA + H2O + Oxaloacetate (R00351, EC 2.3.3.1, 2.3.3.5). Catalysed by citrate synthase: gltA (AHALO_2283); 2-methylcitrate synthase: prpC (AHALO_2328).
2) Citrate <=> cis-Aconitate. Citrate <=> cis-Aconitate + H2O (R01325, EC 4.2.1.3). Catalysed by aconitate hydratase 2 / 2-methylisocitrate dehydratase: acnB (AHALO_1101).
3) cis-Aconitate <=> Isocitrate. Isocitrate <=> cis-Aconitate + H2O (R01900, EC 4.2.1.3). Catalysed by aconitate hydratase 2 / 2-methylisocitrate dehydratase: acnB.
4) Isocitrate <=> Glyoxylate. Reaction R00479. No gene is listed for this step.
5) Acetyl-CoA + Glyoxylate => (S)-Malate. Reaction R00472 or R00473 then R10612. No gene is listed for this step.
6) (S)-Malate <=> Oxaloacetate. (S)-Malate + NAD+ <=> Oxaloacetate + NADH + H+ (R00342, EC 1.1.1.37). Catalysed by malate dehydrogenase: mdh (AHALO_1738).

C10-C20 isoprenoid biosynthesis, bacteria (module M00364, partly present):
1) Dimethylallyl diphosphate + Isopentenyl diphosphate <=> Geranyl diphosphate. Dimethylallyl diphosphate + Isopentenyl diphosphate <=> Diphosphate + Geranyl diphosphate (R01658, EC 2.5.1.1). Catalysed by geranylgeranyl diphosphate synthase, type II: ispA (AHALO_0514).
2) Geranyl diphosphate + Isopentenyl diphosphate <=> trans,trans-Farnesyl diphosphate. Geranyl diphosphate + Isopentenyl diphosphate <=> Diphosphate + trans,trans-Farnesyl diphosphate (R02003, EC 2.5.1.10). Catalysed by geranylgeranyl diphosphate synthase, type II: ispA.
3) trans,trans-Farnesyl diphosphate + Isopentenyl diphosphate <=> Geranylgeranyl diphosphate. trans,trans-Farnesyl diphosphate + Isopentenyl diphosphate <=> Diphosphate + Geranylgeranyl diphosphate (R02061, EC 2.5.1.29). Catalysed by geranylgeranyl diphosphate synthase, type II: ispA.

Further reactions:
trans-Anhydromevalonate 5-phosphate <=> Isopentenyl phosphate. trans-Anhydromevalonate 5-phosphate <=> Isopentenyl phosphate + CO2 (R12895, EC 4.1.1.126). Catalysed by flavin prenyltransferase: ubiX (AHALO_1634).
2-Phosphoglycolate <=> Glycolate. 2-Phosphoglycolate + H2O <=> Glycolate + Orthophosphate (R01334, EC 3.1.3.18). Catalysed by phosphoglycolate phosphatase: AHALO_0172, AHALO_1490, gph (AHALO_2680).
Glycolate + Oxygen <=> Glyoxylate + Hydrogen peroxide (R00475, EC 1.1.3.15). Catalysed by glycolate dehydrogenase FAD-linked subunit: AHALO_1948; glycolate dehydrogenase iron-sulfur subunit: AHALO_1324.
Glyoxylate + L-Glutamate <=> 2-Oxoglutarate + Glycine. Glycine + 2-Oxoglutarate <=> Glyoxylate + L-Glutamate (R00372, EC 2.6.1.-). Catalysed by 2-aminoadipate transaminase: AHALO_1833.
Glycine <=> L-Serine. 5,10-Methylenetetrahydrofolate + Glycine + H2O <=> Tetrahydrofolate + L-Serine (R00945, EC 2.1.2.1). Catalysed by glycine hydroxymethyltransferase: glyA2 (AHALO_0037), glyA1 (AHALO_0791).
Glycine <=> Ammonia. Glycine + Tetrahydrofolate + NAD+ <=> 5,10-Methylenetetrahydrofolate + Ammonia + CO2 + NADH + H+ (R01221, EC 1.4.1.27). Catalysed by dihydrolipoyl dehydrogenase: lpdA (AHALO_1733).
Demethylmenaquinol <=> Menaquinol. Demethylmenaquinol + S-Adenosyl-L-methionine <=> Menaquinol + S-Adenosyl-L-homocysteine (R09736, EC 2.1.1.163). Catalysed by demethylmenaquinone methyltransferase / 2-methoxy-6-polyprenyl-1,4-benzoquinol methylase: ubiE (AHALO_0503).
4-Hydroxybenzoate + all-trans-Polyprenyl diphosphate <=> 4-Hydroxy-3-polyprenylbenzoate. all-trans-Polyprenyl diphosphate + 4-Hydroxybenzoate <=> 4-Hydroxy-3-polyprenylbenzoate + Diphosphate (R05000, EC 2.5.1.39). Catalysed by 4-hydroxybenzoate polyprenyltransferase: ubiA (AHALO_0115).
4-Hydroxy-3-polyprenylbenzoate <=> 2-Polyprenylphenol. 2-Polyprenylphenol + CO2 <=> 4-Hydroxy-3-polyprenylbenzoate (R04985, EC 4.1.1.98). Catalysed by 4-hydroxy-3-polyprenylbenzoate decarboxylase: menA (AHALO_2276); flavin prenyltransferase: ubiX.
2-Methoxy-6-all-trans-polyprenyl-1,4-benzoquinol <=> 5-Methoxy-2-methyl-3-(all-trans-polyprenyl)benzene-1,4-diol. S-Adenosyl-L-methionine + 2-Methoxy-6-all-trans-polyprenyl-1,4-benzoquinol <=> S-Adenosyl-L-homocysteine + 5-Methoxy-2-methyl-3-(all-trans-polyprenyl)benzene-1,4-diol (R09737, EC 2.1.1.201). Catalysed by demethylmenaquinone methyltransferase / 2-methoxy-6-polyprenyl-1,4-benzoquinol methylase: ubiE.
D-Fructose 6-phosphate <=> D-Mannose 6-phosphate. D-Mannose 6-phosphate <=> D-Fructose 6-phosphate (R00772, EC 5.3.1.8). Catalysed by mannose-1-phosphate guanylyltransferase / mannose-6-phosphate isomerase: AHALO_2545.
D-Mannose 6-phosphate <=> D-Mannose 1-phosphate (R01818, EC 5.4.2.8). Catalysed by phosphomannomutase / phosphoglucomutase: AHALO_0029.
D-Mannose 1-phosphate <=> GDP-mannose. GTP + D-Mannose 1-phosphate <=> Diphosphate + GDP-mannose (R00885, EC 2.7.7.13). Catalysed by mannose-1-phosphate guanylyltransferase: AHALO_2572; mannose-1-phosphate guanylyltransferase / mannose-6-phosphate isomerase: AHALO_2545.
Anthraniloyl-CoA <=> 2-Methylquinolin-4-ol. Anthraniloyl-CoA + 2 Malonyl-CoA <=> 2-Methylquinolin-4-ol + 3 CO2 + 3 CoA (R12049, EC 2.3.1.-). Catalysed by acyl carrier protein: acpP (AHALO_0329).
Indoleglycerol phosphate <=> Indole. Indoleglycerol phosphate <=> Indole + D-Glyceraldehyde 3-phosphate (R02340, EC 4.2.1.20). Catalysed by tryptophan synthase alpha chain: trpA; tryptophan synthase beta chain: trpB1, trpB2.
L-Methionine <=> S-Adenosyl-L-methionine. Orthophosphate + Diphosphate + S-Adenosyl-L-methionine <=> ATP + L-Methionine + H2O (R00177, EC 2.5.1.6). Catalysed by S-adenosylmethionine synthetase: metK1 (AHALO_0525), metK2 (AHALO_2343).
Chorismate <=> Prephenate (R01715, EC 5.4.99.5). Catalysed by chorismate mutase / prephenate dehydratase: pheA (AHALO_0266).
Prephenate <=> Phenylpyruvate. Prephenate <=> Phenylpyruvate + H2O + CO2 (R01373, EC 4.2.1.51). Catalysed by chorismate mutase / prephenate dehydratase: pheA.
Phenylpyruvate <=> L-Phenylalanine. L-Phenylalanine + 2-Oxoglutarate <=> Phenylpyruvate + L-Glutamate (R00694, EC 2.6.1.1, 2.6.1.9). Catalysed by aspartate aminotransferase: aspB (AHALO_1726); histidinol-phosphate aminotransferase: hisC.
L-Arogenate <=> L-Phenylalanine. L-Arogenate <=> L-Phenylalanine + H2O + CO2 (R00691, EC 4.2.1.51). Catalysed by chorismate mutase / prephenate dehydratase: pheA.
trans,trans-Farnesyl diphosphate <=> di-trans,poly-cis-Undecaprenyl diphosphate. trans,trans-Farnesyl diphosphate + 8 Isopentenyl diphosphate <=> di-trans,poly-cis-Undecaprenyl diphosphate + 8 Diphosphate (R06447, EC 2.5.1.31). Catalysed by undecaprenyl diphosphate synthase: ispU (AHALO_2534).
